EMBL GEMs Phascolarctobacterium succinatutens YIT 12067: 4 hydroxyphenylacetate catabolism
Organism: Phascolarctobacterium succinatutens YIT 12067
6 reactions and 1 gene.
The model file names no subsystems; reactions are grouped by the subsystem or pathway that their identifiers have in BiGG, VMH, KEGG or MetaCyc, so a group may be only a fragment of its pathway.

1. 4 hydroxyphenylacetate 3 monooxygenase FADH2 (4HOXPACMOF), EC 1.14.14.9
   FADH2 + O2 + 4-Hydroxyphenylacetate → FAD + H2O + 3-4-Dihydroxyphenylacetate  (cytosol)

2. 3 4 dihydroxyphenylacetate 2 3 dioxygenase (DHPDO), EC 1.13.11.15
   O2 + 3-4-Dihydroxyphenylacetate → H+ + 2-Hydroxy-5-carboxymethylmuconate-Semialdehyde  (cytosol)

3. 5 carboxymethyl 2 hydroxymuconate delta isomerase (CMHMI), EC 5.3.3.10
   5-Carboxymethyl-2-hydroxymuconate → 5-Carboxy-2-oxohept-3-enedioate  (cytosol)

4. 5 carboxy 2 oxohept 3 enedioate decarboxylation (OPTCCL)
   H+ + 5-Carboxy-2-oxohept-3-enedioate → CO2 + 2-Hydroxyhepta-2-4-dienedioate  (cytosol)
   Genes: WP_009144424.1

5. 2hh24dd hydratase (2HH24DDH)
   H2O + 2-Hydroxyhepta-2-4-dienedioate → 4-Hydroxy-2-ketopimelate  (cytosol)

6. 4h2kpi Lyase (4H2KPILY), EC 4.1.2.52
   4-Hydroxy-2-ketopimelate → Pyruvate + Succinic semialdehyde  (cytosol)